Pentose and glucuronate interconversions in Micavibrio aeruginosavorus (strain ARL-13)
Subsystem of Path2Models BMID000000140406, a genome-scale metabolic model of Micavibrio aeruginosavorus (strain ARL-13). It holds 3 reactions and 5 genes.
The model assigns no subsystems; reactions are grouped by the KEGG pathway of their KEGG reaction, so a group may be only a fragment of its pathway. Arrows are two-way because the pipeline did not curate directions.

- D-xylulose 5-phosphate(2-) ⇌ D-ribulose 5-phosphate(2-) in the intracellular. D-Ribulose-5-phosphate 3-epimerase (EC 5.1.3.1), encoded by MICA_337 or MetaCyc_GJBW_337_MONOMER.
- H(+) + diphosphate(3-) + UDP-D-glucose(2-) ⇌ H(+) + UTP (3-) + alpha-D-glucose 1-phosphate(2-) in the intracellular. UTP:alpha-D-glucose-1-phosphate uridylyltransferase (EC 2.7.7.9), encoded by MICA_715 or MetaCyc_GJBW_715_MONOMER.
- H2O + UDP-D-glucose(2-) + 2 NAD(+) ⇌ 3 H(+) + 2 NADH(2-) + UDP-alpha-D-glucuronate(3-) in the intracellular. UDP-glucose:NAD+ 6-oxidoreductase (EC 1.1.1.22), encoded by MetaCyc_GJBW_315_MONOMER.

Genes: MICA_337, MetaCyc_GJBW_337_MONOMER, MICA_715, MetaCyc_GJBW_715_MONOMER, MetaCyc_GJBW_315_MONOMER